One subsystem of output_pathwaytools_IAI1 (PaulineGHG/aucomana), a genome-scale metabolic model of an organism or community that the file does not name: 4 reactions and 5 genes.

reaction | equation | compartment | EC | gene rule | PMID
bifunctional biotin-[acetylCoA carboxylase] holoenzyme synthetase and DNA-binding transcriptional repressor, bio-5'-AMP-binding | a [biotin carboxyl-carrier protein]-L-lysine + biotin + ATP -> diphosphate + AMP + a [biotin carboxyl-carrier protein]-N6-biotinyl-L-lysine + H+ | cytosol | - | ECIAI1_4190 | -
RXN-7101 | 2 a [biotin carboxyl-carrier protein]-N6-biotinyl-L-lysine -> a [biotin carboxyl-carrier-protein dimer]-N6-biotinyl-L-lysine | cytosol | - | - | -
acetyl-CoA carboxylase, biotin carboxylase subunit | a [biotin carboxyl-carrier-protein dimer]-N6-biotinyl-L-lysine + hydrogencarbonate + ATP -> phosphate + a [carboxyl-carrier protein dimer]-N6-carboxybiotinyl-L-lysine + ADP + H+ | cytosol | - | ECIAI1_3399 | -
acetyl-CoA carboxylase, beta (carboxyltranferase) subunit | acetyl-CoA + a [carboxyl-carrier protein dimer]-N6-carboxybiotinyl-L-lysine -> malonyl-CoA + a [biotin carboxyl-carrier-protein dimer]-N6-biotinyl-L-lysine | cytosol | - | (ECIAI1_2393) or (ECIAI1_0185) or (ECIAI1_2396) | -

Genes: ECIAI1_3399, ECIAI1_4190, ECIAI1_2393, ECIAI1_0185, ECIAI1_2396

Subsystem: biotin-carboxyl carrier protein assembly